SRR9220484.asm1 (Gibbons-Lab/2021_microbiome_course_data): Transport, Outer Membrane Porin (part 2 of 2)
Organism: an organism or community that the file does not name
286 reactions and 11 genes.
The model file names no subsystems; reactions are grouped by the subsystem or pathway that their identifiers have in BiGG, VMH, KEGG or MetaCyc, so a group may be only a fragment of its pathway.

141. L-glutamate transport via diffusion (extracellular to periplasm) (GLUtex)
   L-Glutamate [extracellular space] ⇌ L-Glutamate [periplasm]
   Genes: k141_128_165 or k141_48_9 or k141_70_22 or k141_74_5

142. Glyceraldehyde transport via diffusion (extracellular to periplasm) (GLYALDtex)
   D-Glyceraldehyde [extracellular space] ⇌ D-Glyceraldehyde [periplasm]
   Genes: k141_128_165 or k141_48_9 or k141_70_22 or k141_74_5

143. Glycine betaine transport via diffusion (extracellular to periplasm) (GLYBtex)
   Glycine betaine [extracellular space] ⇌ Glycine betaine [periplasm]
   Genes: k141_128_165 or k141_48_9 or k141_70_22 or k141_74_5

144. Glycerol-2-phosphate transport via diffusion (extracellular to periplasm) (GLYC2Ptex)
   Glycerol 2-phosphate [extracellular space] ⇌ Glycerol 2-phosphate [periplasm]
   Genes: k141_128_165 or k141_48_9 or k141_70_22 or k141_74_5

145. Glycerol-3-phosphate transport via diffusion (extracellular to periplasm) (GLYC3Ptex)
   Glycerol 3-phosphate [extracellular space] ⇌ Glycerol 3-phosphate [periplasm]
   Genes: k141_128_165 or k141_48_9 or k141_70_22 or k141_74_5

146. D-glycerate transport via diffusion (extracellular to periplasm) (GLYCAtex)
   (R)-Glycerate [extracellular space] ⇌ (R)-Glycerate [periplasm]
   Genes: k141_128_165 or k141_48_9 or k141_70_22 or k141_74_5

147. Glycolate transport via diffusion (extracellular to periplasm) (GLYCLTtex)
   Glycolate [extracellular space] ⇌ Glycolate [periplasm]
   Genes: k141_128_165 or k141_48_9 or k141_70_22 or k141_74_5

148. Glycerol transport via diffusion (extracellular to periplasm) (GLYCtex)
   Glycerol [extracellular space] ⇌ Glycerol [periplasm]
   Genes: k141_128_165 or k141_48_9 or k141_70_22 or k141_74_5

149. Glycine transport via diffusion (extracellular to periplasm) (GLYtex)
   Glycine [extracellular space] ⇌ Glycine [periplasm]
   Genes: k141_128_165 or k141_48_9 or k141_70_22 or k141_74_5

150. GMP transport via diffusion (extracellular to periplasm) (GMPtex)
   GMP [extracellular space] ⇌ GMP [periplasm]
   Genes: k141_128_165 or k141_48_9 or k141_70_22 or k141_74_5

151. Guanosine transport via diffusion (extracellular to periplasm) (GSNtex)
   Guanosine [extracellular space] ⇌ Guanosine [periplasm]
   Genes: k141_128_165 or k141_48_9 or k141_70_22 or k141_74_5

152. Glutathione transport via diffusion (extracellular to periplasm) (GTHRDtex)
   Reduced glutathione [extracellular space] ⇌ Reduced glutathione [periplasm]
   Genes: k141_128_165 or k141_48_9 or k141_70_22 or k141_74_5

153. GTP transport via diffusion (extracellular to periplasm) (GTPtex)
   GTP [extracellular space] ⇌ GTP [periplasm]
   Genes: k141_128_165 or k141_48_9 or k141_70_22 or k141_74_5

154. Hydrogen peroxide transport via diffusion (external) (H2O2tex)
   Hydrogen peroxide [extracellular space] ⇌ Hydrogen peroxide [periplasm]
   Genes: k141_128_165 or k141_48_9 or k141_70_22 or k141_74_5 (can also be spontaneous)

155. H2O transport via diffusion (extracellular to periplasm) (H2Otex)
   H2O [extracellular space] ⇌ H2O [periplasm]
   Genes: k141_115_22 or k141_128_165 or k141_28_78 or k141_48_9 or k141_70_22 or k141_74_5 (can also be spontaneous)

156. H2s transport via diffusion (extracellular to periplasm) (H2Stex)
   Hydrogen sulfide [extracellular space] ⇌ Hydrogen sulfide [periplasm]
   Genes: k141_128_165 or k141_48_9 or k141_70_22 or k141_74_5

157. Hydrogen transport via diffusion (extracellular to periplasm) (H2tex)
   Hydrogen [extracellular space] ⇌ Hydrogen [periplasm]
   Genes: k141_128_165 or k141_48_9 or k141_70_22 or k141_74_5 or (k141_104_31 and k141_28_63)

158. 3-hydroxycinnamic acid transport via diffusion (extracellular to periplasm) (HCINNMtex)
   3-hydroxycinnamic acid [extracellular space] ⇌ 3-hydroxycinnamic acid [periplasm]
   Genes: k141_128_165 or k141_48_9 or k141_70_22 or k141_74_5

159. Mercury (Hg+2) transport via diffusion (extracellular to periplasm) (HG2tex)
   Mercury charged 2 [extracellular space] ⇌ Mercury charged 2 [periplasm]
   Genes: k141_128_165 or k141_48_9 or k141_70_22 or k141_74_5

160. L-histidine transport via diffusion (extracellular to periplasm) (HIStex)
   L-Histidine [extracellular space] ⇌ L-Histidine [periplasm]
   Genes: k141_128_165 or k141_48_9 or k141_70_22 or k141_74_5

161. L-homoserine transport via diffusion (extracellular to periplasm) (HOMtex)
   L-Homoserine [extracellular space] ⇌ L-Homoserine [periplasm]
   Genes: k141_128_165 or k141_48_9 or k141_70_22 or k141_74_5

162. 3-(3-hydroxyphenyl)propionate transport via diffusion (extracellular to periplasm) (HPPPNtex)
   3-(3-hydroxy-phenyl)propionate [extracellular space] ⇌ 3-(3-hydroxy-phenyl)propionate [periplasm]
   Genes: k141_128_165 or k141_48_9 or k141_70_22 or k141_74_5

163. Hexanoate transport via diffusion (extracellular to periplasm) (HXAtex)
   Hexanoate (n-C6:0) [extracellular space] ⇌ Hexanoate (n-C6:0) [periplasm]
   Genes: k141_128_165 or k141_48_9 or k141_70_22 or k141_74_5

164. Hypoxanthine transport via diffusion (extracellular to periplasm) (HYXNtex)
   Hypoxanthine [extracellular space] ⇌ Hypoxanthine [periplasm]
   Genes: k141_128_165 or k141_48_9 or k141_70_22 or k141_74_5

165. Proton transport via diffusion (extracellular to periplasm) (Htex)
   H+ [extracellular space] ⇌ H+ [periplasm]
   Genes: k141_128_165 or k141_48_9 or k141_70_22 or k141_74_5

166. Citrate transport via diffusion extracellular to periplasm (ICITtex)
   Isocitrate [extracellular space] ⇌ Isocitrate [periplasm]
   Genes: k141_128_165 or k141_48_9 or k141_70_22 or k141_74_5

167. L-idonate transport via diffusion (extracellular to periplasm) (IDONtex)
   L-Idonate [extracellular space] ⇌ L-Idonate [periplasm]
   Genes: k141_128_165 or k141_48_9 or k141_70_22 or k141_74_5

168. L-isoleucine transport via diffusion (extracellular to periplasm) (ILEtex)
   L-Isoleucine [extracellular space] ⇌ L-Isoleucine [periplasm]
   Genes: k141_128_165 or k141_48_9 or k141_70_22 or k141_74_5

169. IMP transport via diffusion (extracellular to periplasm) (IMPtex)
   IMP [extracellular space] ⇌ IMP [periplasm]
   Genes: k141_128_165 or k141_48_9 or k141_70_22 or k141_74_5

170. Indole transport via diffusion (extracellular to periplasm) (INDOLEtex)
   Indole [extracellular space] ⇌ Indole [periplasm]
   Genes: k141_128_165 or k141_48_9 or k141_70_22 or k141_74_5

171. Inositol transport via diffusion (extracellular to periplasm) (INSTtex)
   Myo-Inositol [extracellular space] ⇌ Myo-Inositol [periplasm]
   Genes: k141_128_165 or k141_48_9 or k141_70_22 or k141_74_5

172. Isethionate transport via diffusion (extracellular to periplasm) (ISETACtex)
   Isethionic acid [extracellular space] ⇌ Isethionic acid [periplasm]
   Genes: k141_128_165 or k141_48_9 or k141_70_22 or k141_74_5

173. Potassium transport via diffusion (extracellular to periplasm) (Ktex)
   Potassium [extracellular space] ⇌ Potassium [periplasm]
   Genes: k141_128_165 or k141_48_9 or k141_70_22 or k141_74_5

174. L-alanyl-D-glutamate transport via diffusion (extracellular to periplasm) (LALADGLUtex)
   L-alanine-D-glutamate [extracellular space] ⇌ L-alanine-D-glutamate [periplasm]
   Genes: k141_128_165 or k141_48_9 or k141_70_22 or k141_74_5

175. L-alanyl-L-glutamate transport via diffusion (extracellular to periplasm) (LALALGLUtex)
   L-alanine-L-glutamate [extracellular space] ⇌ L-alanine-L-glutamate [periplasm]
   Genes: k141_128_165 or k141_48_9 or k141_70_22 or k141_74_5

176. Lactose transport via diffusion (extracellular to periplasm) (LCTStex)
   Lactose [extracellular space] ⇌ Lactose [periplasm]
   Genes: k141_128_165 or k141_48_9 or k141_70_22 or k141_74_5

177. L-leucine transport via diffusion (extracellular to periplasm) (LEUtex)
   L-Leucine [extracellular space] ⇌ L-Leucine [periplasm]
   Genes: k141_128_165 or k141_48_9 or k141_70_22 or k141_74_5

178. Lipoate transport via diffusion (extracellular to periplasm) (LIPOtex)
   Lipoate [extracellular space] ⇌ Lipoate [periplasm]
   Genes: k141_128_165 or k141_48_9 or k141_70_22 or k141_74_5

179. L-lysine transport via diffusion (extracellular to periplasm) (LYStex)
   L-Lysine [extracellular space] ⇌ L-Lysine [periplasm]
   Genes: k141_128_165 or k141_48_9 or k141_70_22 or k141_74_5

180. L-Lyxose transport via diffusion (extracellular to periplasm) (LYXtex)
   L-Lyxose [extracellular space] ⇌ L-Lyxose [periplasm]
   Genes: k141_128_165 or k141_48_9 or k141_70_22 or k141_74_5

181. L-lactate transport via diffusion (extracellular to periplasm) (L_LACtex)
   L-Lactate [extracellular space] ⇌ L-Lactate [periplasm]
   Genes: k141_128_165 or k141_48_9 or k141_70_22 or k141_74_5

182. D-Malate transport via diffusion (extracellular to periplasm) (MALDtex)
   D-Malate [extracellular space] ⇌ D-Malate [periplasm]
   Genes: k141_128_165 or k141_48_9 or k141_70_22 or k141_74_5

183. Malate transport via diffusion (extracellular to periplasm) (MALtex)
   L-Malate [extracellular space] ⇌ L-Malate [periplasm]
   Genes: k141_128_165 or k141_48_9 or k141_70_22 or k141_74_5

184. Mannose 6-phosphate transport via diffusion (extracellular to periplasm) (MAN6Ptex)
   D-Mannose 6-phosphate [extracellular space] ⇌ D-Mannose 6-phosphate [periplasm]
   Genes: k141_128_165 or k141_48_9 or k141_70_22 or k141_74_5

185. 2-O-alpha-mannosyl-D-glycerate transport via diffusion (extracellular to periplasm) (MANGLYCtex)
   2(alpha-D-Mannosyl)-D-glycerate [extracellular space] ⇌ 2(alpha-D-Mannosyl)-D-glycerate [periplasm]
   Genes: k141_128_165 or k141_48_9 or k141_70_22 or k141_74_5

186. D-mannose transport via diffusion (extracellular to periplasm) (MANtex)
   D-Mannose [extracellular space] ⇌ D-Mannose [periplasm]
   Genes: k141_128_165 or k141_48_9 or k141_70_22 or k141_74_5

187. Melibiose transport via diffusion (extracellular to periplasm) (MELIBtex)
   Melibiose [extracellular space] ⇌ Melibiose [periplasm]
   Genes: k141_128_165 or k141_48_9 or k141_70_22 or k141_74_5

188. Methanol transport via diffusion (extracellular to periplasm) (MEOHtex)
   Methanol [extracellular space] ⇌ Methanol [periplasm]
   Genes: k141_128_165 or k141_48_9 or k141_70_22 or k141_74_5 (can also be spontaneous)

189. D-methionine transport via diffusion (extracellular to periplasm) (METDtex)
   D-Methionine [extracellular space] ⇌ D-Methionine [periplasm]
   Genes: k141_128_165 or k141_48_9 or k141_70_22 or k141_74_5

190. L-methionine S-oxide diffusion (extracellular) (METSOX1tex)
   L-Methionine Sulfoxide [extracellular space] ⇌ L-Methionine Sulfoxide [periplasm]
   Genes: k141_128_165 or k141_48_9 or k141_70_22 or k141_74_5

191. L-methionine R-oxide diffusion (extracellular) (METSOX2tex)
   L-methionine-R-sulfoxide [extracellular space] ⇌ L-methionine-R-sulfoxide [periplasm]
   Genes: k141_128_165 or k141_48_9 or k141_70_22 or k141_74_5

192. L-methionine transport via diffusion (extracellular to periplasm) (METtex)
   L-Methionine [extracellular space] ⇌ L-Methionine [periplasm]
   Genes: k141_128_165 or k141_48_9 or k141_70_22 or k141_74_5

193. Magnesium (Mg+2) transport via diffusion (extracellular to periplasm) (MG2tex)
   Magnesium [extracellular space] ⇌ Magnesium [periplasm]
   Genes: k141_128_165 or k141_48_9 or k141_70_22 or k141_74_5

194. S-methyl-L-methionine transport via diffusion (extracellular to periplasm) (MMETtex)
   S-Methyl-L-methionine [extracellular space] ⇌ S-Methyl-L-methionine [periplasm]
   Genes: k141_128_165 or k141_48_9 or k141_70_22 or k141_74_5

195. Mannitol transport via diffusion (extracellular to periplasm) (MNLtex)
   D-Mannitol [extracellular space] ⇌ D-Mannitol [periplasm]
   Genes: k141_128_165 or k141_48_9 or k141_70_22 or k141_74_5

196. Manganese (Mn+2) transport via diffusion (extracellular to periplasm) (MNtex)
   Manganese [extracellular space] ⇌ Manganese [periplasm]
   Genes: k141_128_165 or k141_48_9 or k141_70_22 or k141_74_5

197. Molybdate transport via diffusion (extracellular to periplasm) (MOBDtex)
   Molybdate [extracellular space] ⇌ Molybdate [periplasm]
   Genes: k141_128_165 or k141_48_9 or k141_70_22 or k141_74_5

198. Methanesulfonate transport via diffusion (extracellular to periplasm) (MSO3tex)
   Methanesulfonate [extracellular space] ⇌ Methanesulfonate [periplasm]
   Genes: k141_128_165 or k141_48_9 or k141_70_22 or k141_74_5

199. Nitrious oxide transport via diffusion (extracellular to periplasm) (N2Otex)
   Nitrous oxide [extracellular space] ⇌ Nitrous oxide [periplasm]
   Genes: k141_128_165 or k141_48_9 or k141_70_22 or k141_74_5

200. Nicotinic acid transport via diffusion (extracellular to periplasm) (NACtex)
   Nicotinate [extracellular space] ⇌ Nicotinate [periplasm]
   Genes: k141_128_165 or k141_48_9 or k141_70_22 or k141_74_5

201. Sodium transport via diffusion (extracellular to periplasm) (NAtex)
   Sodium [extracellular space] ⇌ Sodium [periplasm]
   Genes: k141_128_165 or k141_48_9 or k141_70_22 or k141_74_5

202. Ammonia transport via diffusion (extracellular to periplasm) (NH4tex)
   Ammonium [extracellular space] ⇌ Ammonium [periplasm]
   Genes: k141_128_165 or k141_48_9 or k141_70_22 or k141_74_5 (can also be spontaneous)

203. Nickel transport via diffusion (extracellular to periplasm) (NI2tex)
   Nickel [extracellular space] ⇌ Nickel [periplasm]
   Genes: k141_128_165 or k141_48_9 or k141_70_22 or k141_74_5

204. NMN transport via diffusion (extracellular to periplasm) (NMNtex)
   NMN [extracellular space] ⇌ NMN [periplasm]
   Genes: k141_128_165 or k141_48_9 or k141_70_22 or k141_74_5

205. Nitrite transport via diffusion (extracellular to periplasm) (NO2tex)
   Nitrite [extracellular space] ⇌ Nitrite [periplasm]
   Genes: k141_128_165 or k141_48_9 or k141_70_22 or k141_74_5

206. Nitrate transport via diffusion (extracellular to periplasm) (NO3tex)
   Nitrate [extracellular space] ⇌ Nitrate [periplasm]
   Genes: k141_128_165 or k141_48_9 or k141_70_22 or k141_74_5

207. Nitric oxide transport via diffusion (extracellular to periplasm) (NOtex)
   Nitric oxide [extracellular space] ⇌ Nitric oxide [periplasm]
   Genes: k141_128_165 or k141_48_9 or k141_70_22 or k141_74_5

208. Superoxide anion transport via diffusion (extracellular to periplasm) (O2Stex)
   Superoxide anion [extracellular space] ⇌ Superoxide anion [periplasm]
   Genes: k141_128_165 or k141_48_9 or k141_70_22 or k141_74_5

209. Oxygen transport via diffusion (extracellular to periplasm) (O2tex)
   O2 [extracellular space] ⇌ O2 [periplasm]
   Genes: k141_128_165 or k141_48_9 or k141_70_22 or k141_74_5 (can also be spontaneous)

210. Oxaloacetate transport via diffusion extracellular to periplasm (OAAtex), EC 5.3.2.2
   Oxaloacetate [extracellular space] ⇌ Oxaloacetate [periplasm]
   Genes: k141_128_165 or k141_48_9 or k141_70_22 or k141_74_5

211. Octanoate transport via diffusion (extracellular to periplasm) (OCTAtex)
   Octanoate (n-C8:0) [extracellular space] ⇌ Octanoate (n-C8:0) [periplasm]
   Genes: k141_128_165 or k141_48_9 or k141_70_22 or k141_74_5

212. Ornithine transport via diffusion (extracellular to periplasm) (ORNtex)
   Ornithine [extracellular space] ⇌ Ornithine [periplasm]
   Genes: k141_128_165 or k141_48_9 or k141_70_22 or k141_74_5

213. Orotate transport via diffusion (extracellular to periplasm) (OROTtex)
   Orotate [extracellular space] ⇌ Orotate [periplasm]
   Genes: k141_128_165 or k141_48_9 or k141_70_22 or k141_74_5

214. Phenethylacetaldehyde transport via diffusion (extracellular to periplasm) (PACALDtex)
   Phenylacetaldehyde [extracellular space] ⇌ Phenylacetaldehyde [periplasm]
   Genes: k141_128_165 or k141_48_9 or k141_70_22 or k141_74_5

215. Phenethylamine transport via diffusion (extracellular to periplasm) (PEAMNtex)
   Phenethylamine [extracellular space] ⇌ Phenethylamine [periplasm]
   Genes: k141_128_165 or k141_48_9 or k141_70_22 or k141_74_5

216. Phosphoenolpyruvate transport via diffusion extracellular to periplasm (PEPtex)
   Phosphoenolpyruvate [extracellular space] ⇌ Phosphoenolpyruvate [periplasm]
   Genes: k141_128_165 or k141_48_9 or k141_70_22 or k141_74_5

217. L-phenylalanine transport via diffusion (extracellular to periplasm) (PHEtex)
   L-Phenylalanine [extracellular space] ⇌ L-Phenylalanine [periplasm]
   Genes: k141_128_165 or k141_48_9 or k141_70_22 or k141_74_5

218. Phosphate transport via diffusion (extracellular to periplasm) (PItex)
   Phosphate [extracellular space] ⇌ Phosphate [periplasm]
   Genes: k141_128_165 or k141_48_9 or k141_70_22 or k141_74_5

219. Pantothenate transport via diffusion (extracellular to periplasm) (PNTOtex)
   (R)-Pantothenate [extracellular space] ⇌ (R)-Pantothenate [periplasm]
   Genes: k141_128_165 or k141_48_9 or k141_70_22 or k141_74_5

220. Propanal transport via diffusion (extracellular to periplasm) (PPALtex)
   Propanal [extracellular space] ⇌ Propanal [periplasm]
   Genes: k141_128_165 or k141_48_9 or k141_70_22 or k141_74_5

221. Propionate transport via diffusion (PPAtex)
   Propionate (n-C3:0) [extracellular space] ⇌ Propionate (n-C3:0) [periplasm]
   Genes: k141_128_165 or k141_48_9 or k141_70_22 or k141_74_5

222. 3-phenylpropionate transport via diffusion (extracellular to periplasm) (PPPNtex)
   Phenylpropanoate [extracellular space] ⇌ Phenylpropanoate [periplasm]
   Genes: k141_128_165 or k141_48_9 or k141_70_22 or k141_74_5

223. Phosphonate transport via diffusion (extracellular to periplasm) (PPTtex)
   Phosphonate [extracellular space] ⇌ Phosphonate [periplasm]
   Genes: k141_128_165 or k141_48_9 or k141_70_22 or k141_74_5

224. L-Prolinylglycine transport via diffusion (extracellular to periplasm) (PROGLYtex)
   L-Prolinylglycine [extracellular space] ⇌ L-Prolinylglycine [periplasm]
   Genes: k141_128_165 or k141_48_9 or k141_70_22 or k141_74_5

225. L-proline transport via diffusion (extracellular to periplasm) (PROtex)
   L-Proline [extracellular space] ⇌ L-Proline [periplasm]
   Genes: k141_128_165 or k141_48_9 or k141_70_22 or k141_74_5

226. Phospho-L-serine transport via diffusion (extracellular to periplasm) (PSERtex)
   O-Phospho-L-serine [extracellular space] ⇌ O-Phospho-L-serine [periplasm]
   Genes: k141_128_165 or k141_48_9 or k141_70_22 or k141_74_5

227. Pseudouridine transport via diffusion (extracellular to periplasm) (PSURItex)
   Pseudouridine [extracellular space] ⇌ Pseudouridine [periplasm]
   Genes: k141_128_165 or k141_48_9 or k141_70_22 or k141_74_5

228. Putrescine transport via diffusion (extracellular to periplasm) (PTRCtex)
   Putrescine [extracellular space] ⇌ Putrescine [periplasm]
   Genes: k141_128_165 or k141_48_9 or k141_70_22 or k141_74_5

229. Pyridoxamine transport via diffusion (extracellular) (PYDAMtex)
   Pyridoxamine [extracellular space] ⇌ Pyridoxamine [periplasm]
   Genes: k141_128_165 or k141_48_9 or k141_70_22 or k141_74_5

230. Pyridoxine transport via diffusion (extracellular) (PYDXNtex)
   Pyridoxine [extracellular space] ⇌ Pyridoxine [periplasm]
   Genes: k141_128_165 or k141_48_9 or k141_70_22 or k141_74_5

231. Pyridoxal transport via diffusion (extracellular) (PYDXtex)
   Pyridoxal [extracellular space] ⇌ Pyridoxal [periplasm]
   Genes: k141_128_165 or k141_48_9 or k141_70_22 or k141_74_5

232. Pyruvate transport via diffusion (extracellular to periplasm) (PYRtex)
   Pyruvate [extracellular space] ⇌ Pyruvate [periplasm]
   Genes: k141_128_165 or k141_48_9 or k141_70_22 or k141_74_5

233. Quinate transport via diffusion (extracellular to periplasm) (QUIN2tex)
   Quinate [extracellular space] ⇌ Quinate [periplasm]
   Genes: k141_128_165 or k141_48_9 or k141_70_22 or k141_74_5

234. Ribose 5-phosphate transport via diffusion (extracellular to periplasm) (R5Ptex)
   Alpha-D-Ribose 5-phosphate [extracellular space] ⇌ Alpha-D-Ribose 5-phosphate [periplasm]
   Genes: k141_128_165 or k141_48_9 or k141_70_22 or k141_74_5

235. Raffinose transport transport via diffusion extracellular to periplasm (RAFFtex)
   Raffinose [extracellular space] ⇌ Raffinose [periplasm]
   Genes: k141_128_165 or k141_48_9 or k141_70_22 or k141_74_5

236. Ribose transport via diffusion (extracellular to periplasm) (RIBtex)
   D-Ribose [extracellular space] ⇌ D-Ribose [periplasm]
   Genes: k141_128_165 or k141_48_9 or k141_70_22 or k141_74_5

237. L-rhamnose transport via diffusion (extracellular to periplasm) (RMNtex)
   L-Rhamnose [extracellular space] ⇌ L-Rhamnose [periplasm]
   Genes: k141_128_165 or k141_48_9 or k141_70_22 or k141_74_5

238. Salmochelin SX via diffusion extracellular to periplasm (SALCHSXtex)
   Salmochelin-SX [extracellular space] ⇌ Salmochelin-SX [periplasm]
   Genes: k141_128_165 or k141_48_9 or k141_70_22 or k141_74_5

239. D-sorbitol transport via diffusion (extracellular to periplasm) (SBTtex)
   D-Sorbitol [extracellular space] ⇌ D-Sorbitol [periplasm]
   Genes: k141_128_165 or k141_48_9 or k141_70_22 or k141_74_5

240. Selenate transport via diffusion (extracellular to periplasm) (SELtex)
   Selenate [extracellular space] ⇌ Selenate [periplasm]
   Genes: k141_128_165 or k141_48_9 or k141_70_22 or k141_74_5

241. L-serine transport via diffusion (extracellular to periplasm) (SERtex)
   L-Serine [extracellular space] ⇌ L-Serine [periplasm]
   Genes: k141_128_165 or k141_48_9 or k141_70_22 or k141_74_5

242. Shikimate transport via diffusion (extracellular to periplasm) (SKMtex)
   Shikimate [extracellular space] ⇌ Shikimate [periplasm]
   Genes: k141_128_165 or k141_48_9 or k141_70_22 or k141_74_5

243. Selenite transport via diffusion (extracellular to periplasm) (SLNTtex)
   Selenite [extracellular space] ⇌ Selenite [periplasm]
   Genes: k141_128_165 or k141_48_9 or k141_70_22 or k141_74_5

244. Sulfite transport via diffusion (extracellular to periplasm) (SO3tex)
   Sulfite [extracellular space] ⇌ Sulfite [periplasm]
   Genes: k141_128_165 or k141_48_9 or k141_70_22 or k141_74_5

245. Sulfate transport via diffusion (extracellular to periplasm) (SO4tex)
   Sulfate [extracellular space] ⇌ Sulfate [periplasm]
   Genes: k141_128_165 or k141_48_9 or k141_70_22 or k141_74_5

246. Spermidine transport via diffusion (extracellular to periplasm) (SPMDtex)
   Spermidine [extracellular space] ⇌ Spermidine [periplasm]
   Genes: k141_128_165 or k141_48_9 or k141_70_22 or k141_74_5

247. Succinate transport via diffusion (extracellular to periplasm) (SUCCtex)
   Succinate [extracellular space] ⇌ Succinate [periplasm]
   Genes: k141_128_165 or k141_48_9 or k141_70_22 or k141_74_5

248. Sucrose transport transport via diffusion (extracellular to periplasm) (SUCRtex)
   Sucrose [extracellular space] ⇌ Sucrose [periplasm]
   Genes: k141_128_165 or k141_48_9 or k141_70_22 or k141_74_5

249. Sucrose transport via permease (SUCtpp)
   Sucrose [periplasm] → Sucrose [cytosol]
   Genes: k141_104_95

250. Sulfoaceate transport via diffusion (extracellular to periplasm) (SULFACtex)
   Sulfoacetate [extracellular space] ⇌ Sulfoacetate [periplasm]
   Genes: k141_128_165 or k141_48_9 or k141_70_22 or k141_74_5

251. D Tagatose transport via diffusion extracellular to periplasm (TAGtex)
   D-Tagatose [extracellular space] ⇌ D-Tagatose [periplasm]
   Genes: k141_128_165 or k141_48_9 or k141_70_22 or k141_74_5

252. D-tartrate transport via diffusion (extracellular to periplasm) (TARTRDtex)
   D-tartrate [extracellular space] ⇌ D-tartrate [periplasm]
   Genes: k141_128_165 or k141_48_9 or k141_70_22 or k141_74_5

253. Tartrate transport via diffusion (extracellular to periplasm) (TARTRtex)
   L-tartrate [extracellular space] ⇌ L-tartrate [periplasm]
   Genes: k141_128_165 or k141_48_9 or k141_70_22 or k141_74_5

254. Taurine transport via diffusion (extracellular to periplasm) (TAURtex)
   Taurine [extracellular space] ⇌ Taurine [periplasm]
   Genes: k141_128_165 or k141_48_9 or k141_70_22 or k141_74_5

255. Thiocyanate transport via diffusion (extracellular to periplasm) (TCYNTtex)
   Thiocyanate [extracellular space] ⇌ Thiocyanate [periplasm]
   Genes: k141_128_165 or k141_48_9 or k141_70_22 or k141_74_5

256. Tetrathionate transport via diffusion extracellular to periplasm (TETtex)
   Tetrathionate [extracellular space] ⇌ Tetrathionate [periplasm]
   Genes: k141_128_165 or k141_48_9 or k141_70_22 or k141_74_5

257. Thymidine transport via diffusion (extracellular to periplasm) (THMDtex)
   Thymidine [extracellular space] ⇌ Thymidine [periplasm]
   Genes: k141_128_165 or k141_48_9 or k141_70_22 or k141_74_5

258. Thiamine transport via diffusion (extracellular to periplasm) (THMtex)
   Thiamin [extracellular space] ⇌ Thiamin [periplasm]
   Genes: k141_128_165 or k141_48_9 or k141_70_22 or k141_74_5

259. Phospho-L-threonine transport via diffusion (extracellular to periplasm) (THRPtex)
   L-Threonine O-3-phosphate [extracellular space] ⇌ L-Threonine O-3-phosphate [periplasm]
   Genes: k141_128_165 or k141_48_9 or k141_70_22 or k141_74_5

260. L-threonine transport via diffusion (extracellular to periplasm) (THRtex)
   L-Threonine [extracellular space] ⇌ L-Threonine [periplasm]
   Genes: k141_128_165 or k141_48_9 or k141_70_22 or k141_74_5

261. Thymine transport via diffusion (extracellular to periplasm) (THYMtex)
   Thymine [extracellular space] ⇌ Thymine [periplasm]
   Genes: k141_128_165 or k141_48_9 or k141_70_22 or k141_74_5

262. Trimethylamine N-oxide transport via diffusion (extracellular to periplasm) (TMAOtex)
   Trimethylamine N-oxide [extracellular space] ⇌ Trimethylamine N-oxide [periplasm]
   Genes: k141_128_165 or k141_48_9 or k141_70_22 or k141_74_5

263. Trimethylamine transport via diffusion (extracellular to periplasm) (TMAtex)
   Trimethylamine [extracellular space] ⇌ Trimethylamine [periplasm]
   Genes: k141_128_165 or k141_48_9 or k141_70_22 or k141_74_5

264. Trehalose transport via diffusion (extracellular to periplasm) (TREtex)
   Trehalose [extracellular space] ⇌ Trehalose [periplasm]
   Genes: k141_128_165 or k141_48_9 or k141_70_22 or k141_74_5

265. L-tryptophan transport via diffusion (extracellular to periplasm) (TRPtex)
   L-Tryptophan [extracellular space] ⇌ L-Tryptophan [periplasm]
   Genes: k141_128_165 or k141_48_9 or k141_70_22 or k141_74_5

266. Thiosulfate transport via diffusion (extracellular to periplasm) (TSULtex)
   Thiosulfate [extracellular space] ⇌ Thiosulfate [periplasm]
   Genes: k141_128_165 or k141_48_9 or k141_70_22 or k141_74_5

267. Tetracycline transport via diffusion (extracellular to periplasm) (TTRCYCtex)
   Tetracycline [extracellular space] ⇌ Tetracycline [periplasm]
   Genes: k141_128_165 or k141_48_9 or k141_70_22 or k141_74_5

268. Tyramine transport via diffusion (extracellular to periplasm) (TYMtex)
   Tyramine [extracellular space] ⇌ Tyramine [periplasm]
   Genes: k141_128_165 or k141_48_9 or k141_70_22 or k141_74_5

269. Phopho-L-tyrosine transport via diffusion (extracellular to periplasm) (TYRPtex)
   Phosphotyrosine [extracellular space] ⇌ Phosphotyrosine [periplasm]
   Genes: k141_128_165 or k141_48_9 or k141_70_22 or k141_74_5

270. L-tyrosine transport via diffusion (extracellular to periplasm) (TYRtex)
   L-Tyrosine [extracellular space] ⇌ L-Tyrosine [periplasm]
   Genes: k141_128_165 or k141_48_9 or k141_70_22 or k141_74_5

271. UDP-N-acetyl-D-glucosamine transport via diffusion (extracellular to periplasm) (UACGAMtex)
   UDP-N-acetyl-D-glucosamine [extracellular space] ⇌ UDP-N-acetyl-D-glucosamine [periplasm]
   Genes: k141_128_165 or k141_48_9 or k141_70_22 or k141_74_5

272. UDP-N-acetyl-D-galactosamine transport via diffusion (extracellular to periplasm) (UDPACGALtex)
   UDP-N-acetyl-D-galactosamine [extracellular space] ⇌ UDP-N-acetyl-D-galactosamine [periplasm]
   Genes: k141_128_165 or k141_48_9 or k141_70_22 or k141_74_5

273. UDPgalactose transport via diffusion (extracellular to periplasm) (UDPGALtex)
   UDPgalactose [extracellular space] ⇌ UDPgalactose [periplasm]
   Genes: k141_128_165 or k141_48_9 or k141_70_22 or k141_74_5

274. UDP-D-glucuronate transport via diffusion (extracellular to periplasm) (UDPGLCURtex)
   UDP-D-glucuronate [extracellular space] ⇌ UDP-D-glucuronate [periplasm]
   Genes: k141_128_165 or k141_48_9 or k141_70_22 or k141_74_5

275. UDPglucose transport via diffusion (extracellular to periplasm) (UDPGtex)
   UDPglucose [extracellular space] ⇌ UDPglucose [periplasm]
   Genes: k141_128_165 or k141_48_9 or k141_70_22 or k141_74_5

276. UMP transport via diffusion (extracellular to periplasm) (UMPtex)
   UMP [extracellular space] ⇌ UMP [periplasm]
   Genes: k141_128_165 or k141_48_9 or k141_70_22 or k141_74_5

277. Uric acid transport (URATEtex)
   Urate [extracellular space] ⇌ Urate [periplasm]
   Genes: k141_128_165 or k141_48_9 or k141_70_22 or k141_74_5

278. Uracil transport via diffusion (extracellular to periplasm) (URAtex)
   Uracil [extracellular space] ⇌ Uracil [periplasm]
   Genes: k141_128_165 or k141_48_9 or k141_70_22 or k141_74_5

279. Urea transport via diffusion (extracellular to periplasm) (UREAtex)
   Urea [extracellular space] ⇌ Urea [periplasm]
   Genes: k141_128_165 or k141_48_9 or k141_70_22 or k141_74_5

280. L-valine transport via diffusion (extracellular to periplasm) (VALtex)
   L-Valine [extracellular space] ⇌ L-Valine [periplasm]
   Genes: k141_128_165 or k141_48_9 or k141_70_22 or k141_74_5

281. Xanthine transport via diffusion (extracellular to periplasm) (XANtex)
   Xanthine [extracellular space] ⇌ Xanthine [periplasm]
   Genes: k141_128_165 or k141_48_9 or k141_70_22 or k141_74_5

282. XMP transport via diffusion (extracellular to periplasm) (XMPtex)
   Xanthosine 5'-phosphate [extracellular space] ⇌ Xanthosine 5'-phosphate [periplasm]
   Genes: k141_128_165 or k141_48_9 or k141_70_22 or k141_74_5

283. Xanthosine transport via diffusion (extracellular to periplasm) (XTSNtex)
   Xanthosine [extracellular space] ⇌ Xanthosine [periplasm]
   Genes: k141_128_165 or k141_48_9 or k141_70_22 or k141_74_5

284. L-xylulose transport via diffusion (extracellular to periplasm) (XYLUtex)
   L-Xylulose [extracellular space] ⇌ L-Xylulose [periplasm]
   Genes: k141_128_165 or k141_48_9 or k141_70_22 or k141_74_5

285. D-xylose transport via diffusion (extracellular to periplasm) (XYLtex)
   D-Xylose [extracellular space] ⇌ D-Xylose [periplasm]
   Genes: k141_128_165 or k141_48_9 or k141_70_22 or k141_74_5

286. Zinc (Zn+2) transport via diffusion (extracellular to periplasm) (Zn2tex)
   Zinc [extracellular space] ⇌ Zinc [periplasm]
   Genes: k141_128_165 or k141_48_9 or k141_70_22 or k141_74_5